One subsystem of AGORA2 Escherichia coli KTE208, a genome-scale metabolic model of Escherichia coli KTE208, version 2.01: 29 reactions and 33 genes.

1. 4-amino-4-deoxychorismate synthase, EC 2.6.1.85
   chorismate + L-glutamine → 4-amino-4-deoxychorismate + L-glutamate  (cytosol)
   Genes: 1181754.3.2243_22.peg or 1181754.3.3992_21.peg

2. 4-aminobenzoate synthase, EC 4.1.3.38
   4-amino-4-deoxychorismate → 4-Aminobenzoate + H+ + Pyruvate  (cytosol)
   Genes: 1181754.3.1421.peg

3. dihydropteroate synthase, EC 2.5.1.15
   2-Amino-4-hydroxy-6-hydroxymethyl-7,8-dihydropteridine + 4-Aminobenzoate → Dihydropteroate + H2O  (cytosol)
   Genes: (WP_000764731.1 or A15Q_RS06210) or WP_000445212.1

4. dihydrofolate synthase, EC 6.3.2.12
   ATP + Dihydropteroate + L-glutamate → ADP + 7,8-Dihydrofolate + H+ + phosphate  (cytosol)
   Genes: 1181754.3.2829_11_19.peg

5. dihydrofolate reductase, EC 1.5.1.3
   7,8-Dihydrofolate + NADP+ ⇌ Folate + NADPH  (cytosol)
   Genes: A15Q_RS14695 or (A15Q_RS0124950 or WP_000624375.1)

6. Dihydrofolate Reductase, EC 1.5.1.3
   7,8-Dihydrofolate + H+ + NADPH ⇌ NADP+ + 5,6,7,8-Tetrahydrofolate  (cytosol)
   Genes: 1181754.3.232_12.peg or 1181754.3.3146_12.peg

7. 5-Formyltetrahydrofolate:L-glutamate N-formiminotransferase
   5-formyltetrahydrofolate(2-) + L-glutamate ⇌ H+ + N-Formyl-L-glutamate + 5,6,7,8-Tetrahydrofolate  (cytosol)
   Genes: WP_000004443.1 or A15Q_RS05725

8. TetrahydrofolateL-glutamate gamma-ligase (ADP-forming), EC 6.3.2.17
   ATP + L-glutamate + 5,6,7,8-Tetrahydrofolate → ADP + H+ + phosphate + Tetrahydrofolyl-[Glu](2)  (cytosol)
   Genes: 1181754.3.2829_11_19.peg

9. Glutamate formiminotransferase (EC 2.1.2.5) @ Glutamate formyltransferase
   5-Formiminotetrahydrofolate + L-glutamate ⇌ N-Formimidoyl-L-glutamate + H+ + 5,6,7,8-Tetrahydrofolate  (cytosol)
   Genes: WP_000004443.1 or A15Q_RS05725

10. Glycine Cleavage System, EC 2.1.2.10
   Glycine + NAD+ + 5,6,7,8-Tetrahydrofolate → CO2 + 5,10-Methylenetetrahydrofolate + NADH + Ammonium  (cytosol)
   Genes: A15Q_RS10095 or WP_001028614.1

11. methylenetetrahydrofolate reductase NADPH2, EC 1.5.1.20
   5-Methyltetrahydrofolate + NADP+ ⇌ 2 H+ + 5,10-Methylenetetrahydrofolate + NADPH  (cytosol)
   Genes: A15Q_RS02295 or WP_000007512.1

12. Methylenetetrahydrofolate Dehydrogenase (NADP), EC 1.5.1.5
   5,10-Methylenetetrahydrofolate + NADP+ ⇌ 5,10-Methenyltetrahydrofolate + NADPH  (cytosol)
   Genes: A15Q_RS20695 and A15Q_RS20695

13. aminomethyltransferase
   5-formyltetrahydrofolate(2-) + H+ ⇌ H2O + 5,10-Methenyltetrahydrofolate  (cytosol)
   Genes: WP_001028614.1 or A15Q_RS10095

14. Methenyltetrahydrofolate Cyclohydrolase, EC 3.5.4.9
   H2O + 5,10-Methenyltetrahydrofolate ⇌ 10-Formyltetrahydrofolate + H+  (cytosol)
   Genes: A15Q_RS20695 and A15Q_RS20695

15. Folylpolyglutamate Synthetase (10Fthf), EC 6.3.2.17
   10-Formyltetrahydrofolate + ATP + 4 L-glutamate → 10-formyltetrahydrofolate-[Glu](5) + ADP + 3 H2O + H+ + phosphate  (cytosol)
   Genes: A15Q_RS10890 and A15Q_RS10890

16. formyltetrahydrofolate deformylase, EC 3.5.1.10
   10-Formyltetrahydrofolate + H2O → Formate + H+ + 5,6,7,8-Tetrahydrofolate  (cytosol)
   Genes: A15Q_RS16630 or WP_000555849.1

17. rxn03005
   N2-Formyl-N1-(5-phospho-D-ribosyl)glycinamide + 2 H+ + 5,6,7,8-Tetrahydrofolate ⇌ N1-(5-Phospho-D-ribosyl)glycinamide + H2O + 5,10-Methenyltetrahydrofolate  (cytosol)
   Genes: A15Q_RS10095 or WP_001028614.1

18. dihydropteroate synthase, EC 2.5.1.15
   2-Amino-4-hydroxy-6-hydroxymethyl-7,8-dihydropteridine diphosphate + 4-Aminobenzoate → Dihydropteroate + Diphosphate  (cytosol)
   Genes: 1181754.3.3835.peg

19. alkaline phosphatase (Dihydroneopterin), EC 3.1.3.1
   7,8-dihydroneopterin 3-triphosphate(4-) + 3 H2O → Dihydroneopterin + 2 H+ + 3 phosphate  (cytosol)
   Genes: WP_000814390.1 or A15Q_RS21430

20. dihydroneopterin aldolase, EC 4.1.2.25
   Dihydroneopterin → 2-Amino-4-hydroxy-6-hydroxymethyl-7,8-dihydropteridine + glycolaldehyde  (cytosol)
   Genes: 1181754.3.3715_7.peg

21. 2-amino-4-hydroxy-6-hydroxymethyldihydropteridine diphosphokinase, EC 2.7.6.3
   2-Amino-4-hydroxy-6-hydroxymethyl-7,8-dihydropteridine + ATP → 2-Amino-4-hydroxy-6-hydroxymethyl-7,8-dihydropteridine diphosphate + AMP + H+  (cytosol)
   Genes: 1181754.3.328.peg

22. Meso-diaminopimelate D-dehydrogenase, EC 1.4.1.16
   meso-2,6-Diaminoheptanedioate + H2O + NADP+ ⇌ H+ + L-2-Amino-6-oxopimelate + NADPH + Ammonium  (cytosol)
   Genes: 1181754.3.3345.peg

23. Dihydroneopterin triphosphate pyrophosphatase, EC 3.6.1.-
   7,8-dihydroneopterin 3-triphosphate(4-) + H2O → Dihydroneopterin monophosphate + H+ + Diphosphate  (cytosol)

24. Dihydroneopterin monophosphate dephosphorylase, EC 3.6.1.-
   Dihydroneopterin monophosphate + H2O → Dihydroneopterin + phosphate  (cytosol)

25. 5-Formethyltetrahydrofolate Cyclo-Ligase, EC 6.3.3.2
   5-formyltetrahydrofolate(2-) + ATP → ADP + 5,10-Methenyltetrahydrofolate + phosphate  (cytosol)
   Genes: WP_000192751.1 or A15Q_RS08000

26. GTP 7, 8-8, 9-Dihydrolase, EC 3.5.4.16
   GTP + H2O → Formamidopyrimidine nucleoside triphosphate  (cytosol)
   Genes: A15Q_RS11750 or (A15Q_RS03640 or WP_001065715.1)

27. Formamidopyrimidine Nucleoside Triphosphate 7, 8-8, 9-Dihydrolase, EC 3.5.4.16
   Formamidopyrimidine nucleoside triphosphate + H2O → 2,5-Diaminopyrimidine nucleoside triphosphate + Formate + H+  (cytosol)
   Genes: A15Q_RS11750 or (A15Q_RS03640 or WP_001065715.1)

28. GTP 7, 8-8, 9-Dihydrolase, EC 3.5.4.16
   2,5-Diaminopyrimidine nucleoside triphosphate → 2,5-Diamino-6-(5-triphosphoryl-3,4-trihydroxy-2-oxopentyl)- amino-4-oxopyrimidine  (cytosol)
   Genes: A15Q_RS11750 or (A15Q_RS03640 or WP_001065715.1)

29. 2-Amino-4-Hydroxy-6- (Erythro-1, 2, 3-Trihydroxypropyl) Dihydropteridine Triphosphate 7, 8-8, 9-Dihydrolase, EC 3.5.4.16
   7,8-dihydroneopterin 3-triphosphate(4-) + H2O → 2,5-Diamino-6-(5-triphosphoryl-3,4-trihydroxy-2-oxopentyl)- amino-4-oxopyrimidine  (cytosol)
   Genes: A15Q_RS11750 or (A15Q_RS03640 or WP_001065715.1)

Subsystem: Folate metabolism